2702.343 (emmamglass/bacterialvaginosis_interactions): Peptidoglycan biosynthesis
Organism: Gardnerella vaginalis
8 reactions and 6 genes.
The model file names no subsystems; reactions are grouped by the subsystem or pathway that their identifiers have in BiGG, VMH, KEGG or MetaCyc, so a group may be only a fragment of its pathway.
The model names genes by KEGG entries, such as gvg:HMPREF0421_20470. These are probably homologs, not this organism's own genes.

1. Udp-N-Acetylmuramoyl-L-Alanyl-D-Glutamyl-L-Lysine:Alanyl-D-Alanine Ligase (Adp-Forming), EC 6.3.2.10
   UDP-N-acetylmuramoyl-L-alanyl-D-glutamyl-L-lysine + ATP + Ala-Ala <=> UDP-N-acetylmuramoyl-L-alanyl-D-glutamyl-L-lysyl-D-alanyl-D-alanine + ADP + Phosphate + H+  (cytosol)
   Genes: gvg:HMPREF0421_20470 or slac:SKTS_14590

2. Undecaprenyl-diphosphate phosphohydrolase, EC 3.6.1.27
   Bactoprenyl diphosphate + H2O => Phosphate + 2 H+ + Undecaprenylphosphate  (cytosol)
   Genes: lje:BUE77_02575

3. Udpmurac(Oyl-L-Ala-D-Gamma-Glu-L-Lys-D-Ala-D-Ala):Undecaprenyl-Phosphate Phospho-N-Acetylmuramoyl-Pentapeptide-Transferase, EC 2.7.8.13
   UDPMurAc(oyl-L-Ala-D-gamma-Glu-L-Lys-D-Ala-D-Ala) + Undecaprenylphosphate <=> MurAc(oyl-L-Ala-D-gamma-Glu-L-Lys-D-Ala-D-Ala)-diphospho- undecaprenol + UMP  (cytosol)
   Genes: gvh:HMPREF9231_1086

4. Udp-N-Acetylmuramoyl-L-Alanyl-Gamma-D-Glutamyl-Meso-2,6-Diaminopimeloyl-D-Alanyl-D-Alanine:Undecaprenyl-Phosphate Phospho-N-Acetylmuramoyl-Pentapeptide-Transferase, EC 2.7.8.13
   Undecaprenylphosphate + UDP-N-acetylmuramoyl-L-alanyl-D-glutamyl-6-carboxy-L-lysyl-D-alanyl- D-alanine <=> UMP + Undecaprenyl-diphospho-N-acetylmuramoyl-L-alanyl-D-glutamyl-meso-2-6-diaminopimeloyl-D-alanyl-D-alanine  (cytosol)
   Genes: gvh:HMPREF9231_1086

5. Udp-N-Acetyl-D-Glucosamine:Undecaprenyl-Diphospho-N-Acetylmuramoyl-L-Alanyl-Gamma-D-Glutamyl-Meso-2,6-Diaminopimeloyl-D-Alanyl-D-Alanine 4-Beta-N-Acetylglucosaminlytransferase, EC 2.4.1.227
   Undecaprenyl-diphospho-N-acetylmuramoyl-L-alanyl-D-glutamyl-meso-2-6-diaminopimeloyl-D-alanyl-D-alanine + UDP-N-acetylglucosamine <=> Undecaprenyl-diphospho-N-acetylmuramoyl--N-acetylglucosamine-L-ala-D-glu-meso-2-6-diaminopimeloyl-D-ala-D-ala + UDP  (cytosol)
   Genes: lxy:O159_16300 or gvh:HMPREF9231_1083

6. Udp-N-Acetyl-D-Glucosamine:N-Acetyl-Alpha-D-Muramyl(Oyl-L-Ala-Gamma-D-Glu-L-Lys-D-Ala-D-Ala)-Diphosphoundecaprenol 4-Beta-N-Acetylglucosaminlytransferase, EC 2.4.1.227
   MurAc(oyl-L-Ala-D-gamma-Glu-L-Lys-D-Ala-D-Ala)-diphospho- undecaprenol + UDP-N-acetylglucosamine <=> Undecaprenyl-diphospho-N-acetylmuramoyl-(N-acetylglucosamine)-L-alanyl-gamma-D-glutamyl-L-lysyl-D-alanyl-D-alanine + UDP  (cytosol)
   Genes: lxy:O159_16300 or gvh:HMPREF9231_1083

7. UDP-N-acetylmuramoyl-L-alanyl-D-glutamate:L-lysine ligase, EC 6.3.2.7
   L-Lysine + ATP + UDP-N-acetylmuramoyl-L-alanyl-D-glutamate => UDP-N-acetylmuramoyl-L-alanyl-gamma-D-glutamyl-L-lysine + ADP + Phosphate + H+  (cytosol)

8. UDP-N-acetylmuramoyl-L-alanyl-D-glutamyl-L-lysine:alanyl-D-alanine, EC 6.3.2.10
   ATP + Ala-Ala + UDP-N-acetylmuramoyl-L-alanyl-gamma-D-glutamyl-L-lysine => UDPMurAc(oyl-L-Ala-D-gamma-Glu-L-Lys-D-Ala-D-Ala) + ADP + Phosphate + H+  (cytosol)

Genes: lxy:O159_16300, gvh:HMPREF9231_1083, gvg:HMPREF0421_20470, slac:SKTS_14590, lje:BUE77_02575, gvh:HMPREF9231_1086